Ubiquinone and other terpenoid-quinone biosynthesis in Limosilactobacillus mucosae
Subsystem of Limosilactobacillus_mucosae_MAG_02_testmultiplegenomes (TheMEMOLab/SalmonMicrobialGenomeAtlas_SMGA), a genome-scale metabolic model of Limosilactobacillus mucosae. It holds 17 reactions and 2 genes.

reaction | equation | compartment | EC | gene rule | PMID
AMMQT8: S-adenosylmethione:2-demthylmenaquinone methyltransferase (menaquinone 8) | 2-Demethylmenaquinone 8 + S-Adenosyl-L-methionine => S-Adenosyl-L-homocysteine + H+ + Menaquinone 8 | cytosol | - | - | -
CHRPL: Chorismate pyruvate lyase | chorismate => 4-hydroxybenzoate + Pyruvate | cytosol | 4.1.3.40 | - | -
HBZOPT: Hydroxybenzoate octaprenyltransferase | 4-hydroxybenzoate + all-trans-Octaprenyl diphosphate => 3-Octaprenyl-4-hydroxybenzoate + Diphosphate | cytosol | 2.5.1.39 | - | -
OPHBDC: Octaprenyl-hydroxybenzoate decarboxylase | 3-Octaprenyl-4-hydroxybenzoate + H+ => 2-Octaprenylphenol + CO2 | cytosol | 4.1.1.98 | - | -
NOPHMO: R04987 | 2-Octaprenylphenol + H+ + NADPH + O2 => 2-Octaprenyl-6-hydroxyphenol + H2O + NADP+ | cytosol | - | Limosilactobacillus_mucosae_MAG_02__testmultiplegenomes.RAST.CDS.695 or Limosilactobacillus_mucosae_MAG_02__testmultiplegenomes.RAST.CDS.696 | -
OHPHM: 2-octaprenyl-6-hydroxyphenol methylase | 2-Octaprenyl-6-hydroxyphenol + S-Adenosyl-L-methionine => 2-Octaprenyl-6-methoxyphenol + S-Adenosyl-L-homocysteine + H+ | cytosol | 2.1.1.222 | - | -
OMPHHX3: 2-octaprenyl-6-methoxyphenol hydroxylase (anaerobic) | 2-Octaprenyl-6-methoxyphenol + 2 ATP + 3 H2O + NAD+ => 2-Octaprenyl-6-methoxy-1,4-benzoquinol + 2 ADP + 3 H+ + NADH + 2 phosphate | cytosol | - | - | -
OMBZLM: 2-Octaprenyl-6-methoxy-benzoquinol methylase | 2-Octaprenyl-6-methoxy-1,4-benzoquinol + S-Adenosyl-L-methionine => 2-Octaprenyl-3-methyl-6-methoxy- 1,4-benzoquinol + S-Adenosyl-L-homocysteine + H+ | cytosol | 2.1.1.201 | - | -
OMMBLHX3: 2-Octaprenyl-3-methyl-6-methoxy-1,4-benzoquinol hydroxylase (anaerobic) | 2-Octaprenyl-3-methyl-6-methoxy- 1,4-benzoquinol + 2 ATP + 3 H2O + NAD+ => 2-Octaprenyl-3-methyl-5-hydroxy-6-methoxy-1,4-benzoquinol + 2 ADP + 3 H+ + NADH + 2 phosphate | cytosol | - | - | -
DMQMT: 3-Dimethylubiquinonol 3-methyltransferase | 2-Octaprenyl-3-methyl-5-hydroxy-6-methoxy-1,4-benzoquinol + S-Adenosyl-L-methionine => S-Adenosyl-L-homocysteine + H+ + Ubiquinol-8 | cytosol | 2.1.1.64 | - | -
OPHHX3: 2-Octaprenylphenol hydroxylase (anaerobic) | 2-Octaprenylphenol + 2 ATP + 3 H2O + NAD+ => 2-Octaprenyl-6-hydroxyphenol + 2 ADP + 3 H+ + NADH + 2 phosphate | cytosol | - | - | -
2S6HCC: 2 succinyl 6 hydroxy 2 4 cyclohexadiene 1 carboxylate synthase | 2-Oxoglutarate + H+ + Isochorismate <=> 2-Succinyl-6-hydroxy-2,4-cyclohexadiene-1-carboxylate + CO2 + Pyruvate | cytosol | - | - | -
SUCBZS: O-succinylbenzoate-CoA synthase | 2-Succinyl-6-hydroxy-2,4-cyclohexadiene-1-carboxylate => H2O + o-Succinylbenzoate | cytosol | 4.2.1.113 | - | -
SUCBZL: o-succinylbenzoate-CoA ligase | ATP + CoA + o-Succinylbenzoate => AMP + Diphosphate + O-Succinylbenzoyl-CoA | cytosol | 6.2.1.26 | - | -
NPHS: naphthoate synthase | O-Succinylbenzoyl-CoA => CoA + 1,4-Dihydroxy-2-naphthoate | cytosol | 4.1.3.36 | - | -
DHNAOT4: 1,4-dihydroxy-2-naphthoate octaprenyltransferase | 1,4-Dihydroxy-2-naphthoate + H+ + all-trans-Octaprenyl diphosphate => 2-Demethylmenaquinol 8 + CO2 + Diphosphate | cytosol | 2.5.1.74 | - | -
ICHORS: isochorismate synthase | chorismate <=> Isochorismate | cytosol | 5.4.4.2 | - | -